One subsystem of Plasmodium cynomolgi strain B_GCF_000321355.1.seed (wupeng1998/PEAR), a genome-scale metabolic model of Plasmodium cynomolgi strain B: 5 reactions.
The model file names no subsystems; reactions are grouped by the subsystem or pathway that their identifiers have in BiGG, VMH, KEGG or MetaCyc, so a group may be only a fragment of its pathway.

1. N-Acetyl-D-glucosamine-6-phosphate amidohydrolase, EC 3.5.1.25
   Acetate + D-Glucosamine phosphate → H2O + N-Acetyl-D-glucosamine 6-phosphate  (cytosol)

2. N-Acetyl-D-glucosamine 1-phosphate 1,6-phosphomutase, EC 5.4.2.3
   N-Acetyl-D-glucosamine 6-phosphate → N-Acetyl-D-glucosamine1-phosphate  (cytosol)

3. UTP:N-acetyl-alpha-D-glucosamine-1-phosphate uridylyltransferase, EC 2.7.7.23
   UTP + N-Acetyl-D-glucosamine1-phosphate → PPi + UDP-N-acetylglucosamine  (cytosol)

4. Phosphoenolpyruvate:UDP-N-acetyl-D-glucosamine 1-carboxyvinyl-transferase, EC 2.5.1.7
   UDP-N-acetylglucosamine + Phosphoenolpyruvate → Phosphate + UDP-N-acetylglucosamine enolpyruvate  (cytosol)

5. UDP-N-acetylmuramate:NADP+ oxidoreductase, EC 1.1.1.158, 1.3.1.98
   UDP-N-acetylglucosamine enolpyruvate + NADPH + H+ → UDP-MurNAc + NADP  (cytosol)

Subsystem: Amino sugar and nucleotide sugar metabolism